SRR9206366.asm1 (Gibbons-Lab/2021_microbiome_course_data): Glutamate metabolism
Organism: an organism or community that the file does not name
8 reactions and 10 genes.
The model file names no subsystems; reactions are grouped by the subsystem or pathway that their identifiers have in BiGG, VMH, KEGG or MetaCyc, so a group may be only a fragment of its pathway.

1. Glutaminase, EC 1.4.1.13, 1.4.7.1, 3.5.1.2, 3.5.1.38, 4.3.3.6, 6.3.4.2, 6.3.5.2, 6.3.5.4, 6.3.5.5
   L-Glutamine + H2O -> L-Glutamate + Ammonium  (cytosol)
   Genes: k141_1_182 or k141_1_183 or k141_27_152 or k141_32_473 or k141_60_29
   Rhea 15889, 15890; KEGG R00256; MetaNetX MNXR100030

2. Glutamate Decarboxylase, EC 4.1.1.15
   L-Glutamate + H+ -> 4-Aminobutanoate + CO2  (cytosol)
   Genes: k141_27_114
   Rhea 17785, 17786; KEGG R00261; MetaNetX MNXR95942

3. Glutamate dehydrogenase  NAD, EC 1.4.1.2, 1.4.1.3, 1.4.1.4
   L-Glutamate + H2O + NAD+ <-> 2-Oxoglutarate + H+ + NADH + Ammonium  (cytosol)
   Genes: k141_19_37
   Rhea 15133, 15134; KEGG R00243; MetaNetX MNXR100085

4. Glutamate dehydrogenase (NADP), EC 1.4.1.13, 1.4.1.3, 1.4.1.4
   L-Glutamate + H2O + NADP+ <-> 2-Oxoglutarate + H+ + NADPH + Ammonium  (cytosol)
   Genes: k141_19_37 or k141_1_14 or k141_32_473
   Rhea 11612, 11613; KEGG R00248; MetaNetX MNXR100086

5. Glutamate synthase  NADH2, EC 1.4.1.14
   2-Oxoglutarate + L-Glutamine + H+ + NADH -> 2 L-Glutamate + NAD+  (cytosol)
   Genes: k141_1_69 or k141_32_473
   Rhea 13753, 13754; KEGG R00093; MetaNetX MNXR100289

6. Glutamate synthase (NADPH), EC 1.4.1.13
   2-Oxoglutarate + L-Glutamine + H+ + NADPH -> 2 L-Glutamate + NADP+  (cytosol)
   Genes: k141_1_69 or k141_32_473
   Rhea 15501, 15502; KEGG R00114; MetaNetX MNXR100291

7. Glutaminase, EC 1.4.1.13, 1.4.7.1, 3.5.1.2, 3.5.1.38, 4.3.3.6, 6.3.4.2, 6.3.5.2, 6.3.5.4, 6.3.5.5
   L-Glutamine + H2O -> L-Glutamate + Ammonium  (periplasm)
   Genes: k141_50_116
   Rhea 15889, 15890; KEGG R00256; MetaNetX MNXR100030

8. UDP N acetylglucosamine diphosphorylase, EC 2.7.7.23
   N-Acetyl-D-glucosamine 1-phosphate + H+ + UTP <-> Diphosphate + UDP-N-acetyl-D-galactosamine  (cytosol)
   MetaNetX MNXR105047

Genes: k141_27_114, k141_19_37, k141_1_14, k141_32_473, k141_1_182, k141_1_183, k141_27_152, k141_60_29, k141_50_116, k141_1_69